Organism: Mus musculus
Category: Metabolic

Description:
A triglyceride (TG, triacylglycerol, TAG, or triacylglyceride) is an ester derived from glycerol and three fatty acids. Triglycerides are the main constituents of body fat in humans and other animals, as well as vegetable fat. They are also present in the blood to enable the bidirectional transference of adipose fat and blood glucose from the liver, and are a major component of human skin oils (Wikipedia). De novo biosynthesis of triglycerides is also known as the phosphatidic acid pathway, and it is mainly associated with the liver and adipose tissue. All membrane-localized enzymes are coloured dark green in the image. First, dihydroxyacetone phosphate (or glycerone phosphate) from glycolysis is used by the cytosolic enzyme glycerol-3-phosphate dehydrogenase [NAD(+)] to synthesize sn-glycerol 3-phosphate. Second, the mitochondrial outer membrane enzyme glycerol-3-phosphate acyltransferase esterifies an acyl-group to the sn-1 position of sn-glycerol 3-phosphate to form 1-acyl-sn-glycerol 3-phosphate (lysophosphatidic acid or LPA). The next three steps are localized to the endoplasmic reticulum membrane. The enzyme 1-acyl-sn-glycerol-3-phosphate acyltransferase converts LPA into phosphatidic acid (1,2-diacyl-sn-glycerol 3-phosphate) by esterifying an acyl-group to the sn-2 position of the glycerol backbone. Next, magnesium-dependent phosphatidate phosphatase catalyzes the conversion of phosphatidic acid into diacylglycerol. Last, the enzyme diacylglycerol O-acyltransferase synthesizes triacylglycerol from diacylglycerol and a fatty acyl-CoA.

Reactions:
1. NADH + Dihydroxyacetone phosphate + Hydrogen Ion => NAD + Glycerol 3-phosphate; catalysed by Glycerol-3-phosphate dehydrogenase [NAD(+)], cytoplasmic (Gpd1)
2. Palmitoleyl-CoA + Glycerol 3-phosphate => Coenzyme A + LPA(16:1(9Z)/0:0); catalysed by Glycerol-3-phosphate acyltransferase 1, mitochondrial (Gpam)
3. Transport: LPA(16:1(9Z)/0:0) [Mitochondrial Outer Membrane] => LPA(16:1(9Z)/0:0) [Endoplasmic Reticulum Membrane]
4. LPA(16:1(9Z)/0:0) + gamma-Linolenoyl-CoA => Coenzyme A + PA(16:1(9Z)/18:3(6Z,9Z,12Z)); catalysed by 1-acyl-sn-glycerol-3-phosphate acyltransferase beta (Agpat2)
5. PA(16:1(9Z)/18:3(6Z,9Z,12Z)) + Water => DG(16:1(9Z)/18:3(6Z,9Z,12Z)/0:0) + Phosphate; catalysed by Phosphatidate phosphatase LPIN1 (Lpin1)
6. Nervonoyl-CoA + DG(16:1(9Z)/18:3(6Z,9Z,12Z)/0:0) => TG(16:1(9Z)/18:3(6Z,9Z,12Z)/24:1(15Z)) + Coenzyme A; catalysed by Diacylglycerol O-acyltransferase 1 (Dgat1)

Linked pathways:
Glycolysis via Dihydroxyacetone phosphate

Proteins:
Diacylglycerol O-acyltransferase 1 (Dgat1, Q9Z2A7); Glycerol-3-phosphate acyltransferase 1, mitochondrial (Gpam, Q61586); Phosphatidate phosphatase LPIN1 (Lpin1, Q91ZP3); 1-acyl-sn-glycerol-3-phosphate acyltransferase beta (Agpat2, Q8K3K7); Glycerol-3-phosphate dehydrogenase [NAD(+)], cytoplasmic (Gpd1, P13707)

Metabolites:
Coenzyme A; DG(16:1(9Z)/18:3(6Z,9Z,12Z)/0:0); Dihydroxyacetone phosphate; Glycerol 3-phosphate; Hydrogen Ion; LPA(16:1(9Z)/0:0); NAD; NADH; Nervonoyl-CoA; PA(16:1(9Z)/18:3(6Z,9Z,12Z)); Palmitoleyl-CoA; Phosphate; TG(16:1(9Z)/18:3(6Z,9Z,12Z)/24:1(15Z)); Water; gamma-Linolenoyl-CoA

Pathway: De Novo Triacylglycerol Biosynthesis TG(16:1(9Z)/18:3(6Z,9Z,12Z)/24:1(15Z)) (SMP0065606, PW066616)